One subsystem of bin_010 (David-Lee86/min-com-choc), a genome-scale metabolic model of an organism or community that the file does not name: 9 reactions and 15 genes.

- N-acetyl-L-ornithine + 2-oxoglutarate ⇌ L-glutamate + N-acetyl-L-glutamate 5-semialdehyde in the cytosol. N2-Acetyl-L-ornithine:2-oxoglutarate aminotransferase, encoded by (bin_010_contig13_219325_219618_-) or (bin_010_contig13_218403_219311_-).
- L-glutamate + N-acetyl-L-ornithine → N-acetyl-L-glutamate + L-ornithine in the cytosol. N2-Acetyl-L-ornithine:L-glutamate N-acetyltransferase, encoded by (bin_010_contig14_142120_143127_-) or (bin_010_contig14_141920_142165_-).
- N-acetyl-L-glutamate + ATP → N-acetylglutamyl-phosphate + ADP in the cytosol. ATP:N-acetyl-L-glutamate 5-phosphotransferase, encoded by bin_010_contig13_161482_162399_+.
- H+ + N-acetylglutamyl-phosphate + NADPH → N-acetyl-L-glutamate 5-semialdehyde + NADP+ + phosphate in the cytosol. N-Acetyl-L-glutamate-5-semialdehyde:NADP+ 5-oxidoreductase, encoded by (bin_010_contig21_154792_155238_-) or (bin_010_contig21_155235_155777_-).
- L-ornithine + carbamoyl phosphate ⇌ H+ + L-citrulline + phosphate in the cytosol. Carbamoyl-phosphate:L-ornithine carbamoyltransferase, encoded by (bin_010_contig13_217984_218406_-) or (bin_010_contig13_217088_217405_-) or (bin_010_contig13_217410_218051_-).
- L-aspartate + L-citrulline + ATP → H+ + L-arginino-succinate + diphosphate + AMP in the cytosol. L-Citrulline:L-aspartate ligase (AMP-forming), no gene assigned.
- L-arginino-succinate → L-arginine + fumarate in the cytosol. N-(L-Argininosuccinate) arginie-lyase, encoded by bin_010_contig24_10404_11849_-.
- L-glutamate + acetyl-CoA → H+ + N-acetyl-L-glutamate + CoA in the cytosol. Acetyl-CoA:L-glutamate N-acetyltransferase, encoded by (bin_010_contig14_142120_143127_-) or (bin_010_contig14_141920_142165_-).
- 2 ATP + L-glutamine + hydrogencarbonate + H2O → L-glutamate + carbamoyl phosphate + 2 ADP + phosphate + 2 H+ in the cytosol. Carbon-dioxide:L-glutamine amido-ligase (ADP-forming,, encoded by (bin_010_contig29_47287_48693_-) or (bin_010_contig29_45405_47270_-) or (bin_010_contig29_44827_45477_-) or (bin_010_contig29_44018_44800_-).

Genes: bin_010_contig14_142120_143127_-, bin_010_contig14_141920_142165_-, bin_010_contig21_154792_155238_-, bin_010_contig21_155235_155777_-, bin_010_contig13_219325_219618_-, bin_010_contig13_218403_219311_-, bin_010_contig29_47287_48693_-, bin_010_contig29_45405_47270_-, bin_010_contig29_44827_45477_-, bin_010_contig29_44018_44800_-, bin_010_contig13_217984_218406_-, bin_010_contig13_217088_217405_-, bin_010_contig13_217410_218051_-, bin_010_contig13_161482_162399_+, bin_010_contig24_10404_11849_-

Subsystem: L-arginine biosynthesis II (acetyl cycle)